Pathway: Oxidative phosphorylation - Ligilactobacillus salivarius UCC118
KEGG pathway lsl00190
Organism: Ligilactobacillus salivarius UCC118 (Prokaryotes > Bacteria > Bacilli > Ligilactobacillus)
The steps and any description are KEGG's general ones. This genome's genes are matched to them by orthology.
Class: Metabolism > Energy metabolism

Genes:
ndh (LSL_1026): NADH dehydrogenase [K03885; EC 1.6.5.9]
cydA (LSL_1032): Cytochrome d ubiquinol oxidase subunit I [K00425; EC 7.1.1.7]
cydB (LSL_1031): Cytochrome d ubiquinol oxidase subunit II [K00426; EC 7.1.1.7]
atpA (LSL_0598): ATP synthase alpha chain [K02111; EC 7.1.2.2, 7.2.2.1]
atpD (LSL_0600): ATP synthase beta chain [K02112; EC 7.1.2.2, 7.2.2.1]
atpG (LSL_0599): ATP synthase gamma chain [K02115]
atpH (LSL_0597): ATP synthase delta chain [K02113]
atpC (LSL_0601): ATP synthase epsilon chain [K02114]
atpB (LSL_0594): ATP synthase A chain [K02108]
atpF (LSL_0596): ATP synthase B chain [K02109]
atpE (LSL_0595): ATP synthase C chain [K02110]
ppa (LSL_0833): Inorganic pyrophosphatase [K15986; EC 3.6.1.1]

Modules complete in this genome:
F-type ATPase, prokaryotes and chloroplasts (M00157)
